AGORA2 Streptococcus mutans 5DC8: Nucleotide salvage pathway
Organism: Streptococcus mutans 5DC8
4 reactions and 8 genes.

reaction | equation | compartment | EC | gene rule | PMID
Adenine Phosphoribosyltransferase | Adenine + 5-Phospho-alpha-D-ribose 1-diphosphate => AMP + Diphosphate | cytosol | 2.4.2.7, 2.4.2.8 | D816_RS03250 or I6L88_RS02370 [WP_002263078.1] | -
Guanine Phosphoribosyltransferase | Guanine + 5-Phospho-alpha-D-ribose 1-diphosphate => GMP + Diphosphate | cytosol | 2.4.2.22, 2.4.2.7, 2.4.2.8 | hpt [WP_002262637.1] or D816_RS09610 | -
Hypoxanthine Phosphoribosyltransferase (Hypoxanthine) | Hypoxanthine + 5-Phospho-alpha-D-ribose 1-diphosphate => IMP + Diphosphate | cytosol | 2.4.2.8 | D816_RS09610 or hpt [WP_002262637.1] | -
uracil phosphoribosyltransferase | 5-Phospho-alpha-D-ribose 1-diphosphate + uracil => Diphosphate + UMP | cytosol | 2.4.2.9 | (WP_002263708.1 or upp [WP_002262598.1] or D816_RS05935 or D816_RS02325) and D816_RS05935 | -